AGORA2 Bacillus cereus VD154: Fatty acid synthesis (part 1 of 2)
Organism: Bacillus cereus VD154
132 reactions and 37 genes.

- 2-methylpropionyl-ACP,isobutyryl-ACP + proton + Malonyl-[acyl-carrier protein] -> 4-methyl-3-oxo-pentanoyl-ACP + acyl carrier protein + Carbon dioxide in the cytosol. 2-methylpropionyl-ACPmalonyl-[acyl-carrier-protein] C-acyltransferase (decarboxylating) (EC 2.3.1.41), encoded by IK5_RS13580 and IK5_RS13575.
- 4-methyl-3-oxo-pentanoyl-ACP + proton + Nicotinamide adenine dinucleotide phosphate - reduced <-> 4-methyl-3-hydroxy-pentanoyl-ACP + Nicotinamide adenine dinucleotide phosphate in the cytosol. 4-methyl-3-oxo-pentanoyl-ACPNADP+ oxidoreductase (EC 1.1.1.100), encoded by IK5_RS21140 or IK5_RS07400 or IK5_RS18060 or IK5_RS14110 or IK5_RS10005 or IK5_RS08955.
- 3-methylbutanoyl-ACP,isovaleryl-ACP + proton + Malonyl-[acyl-carrier protein] -> 5-methyl-3-oxo-hexanoyl-ACP + acyl carrier protein + Carbon dioxide in the cytosol. 3-methylbutanoyl-ACPmalonyl-[acyl-carrier-protein] C-acyltransferase (decarboxylating) (EC 2.3.1.41), encoded by IK5_RS13575 and IK5_RS13580.
- 5-methyl-3-oxo-hexanoyl-ACP + proton + Nicotinamide adenine dinucleotide phosphate - reduced <-> 5-methyl-3-hydroxy-hexanoyl-ACP + Nicotinamide adenine dinucleotide phosphate in the cytosol. 5-methyl-3-oxo-hexanoyl-ACPNADP+ oxidoreductase (EC 1.1.1.100), encoded by IK5_RS10005 or IK5_RS14110 or IK5_RS18060 or IK5_RS08955 or IK5_RS21140 or IK5_RS07400.
- 5-methyl-3-hydroxy-hexanoyl-ACP -> 5-methyl-trans-hex-2-enoyl-ACP + Water in the cytosol. 5-methyl-3-hydroxy-hexanoyl-ACP hydro-lyase (EC 4.2.1.59), no gene assigned.
- 5-methyl-trans-hex-2-enoyl-ACP + proton + Nicotinamide adenine dinucleotide - reduced -> 5-methyl-hexanoyl-ACP + Nicotinamide adenine dinucleotide in the cytosol. 5-methyl-trans-hex-2-enoyl-ACPNAD+ oxidoreductase (A-specific) (EC 1.3.1.9), encoded by IK5_RS13355.
- 5-methyl-hexanoyl-ACP + proton + Malonyl-[acyl-carrier protein] -> 7-methyl-3-oxo-octanoyl-ACP + acyl carrier protein + Carbon dioxide in the cytosol. 5-methyl-hexanoyl-ACPmalonyl-[acyl-carrier-protein] C-acyltransferase (decarboxylating) (EC 2.3.1.41), encoded by IK5_RS13575 and IK5_RS13580.
- 7-methyl-3-oxo-octanoyl-ACP + proton + Nicotinamide adenine dinucleotide phosphate - reduced <-> 7-methyl-3-hydroxy-octanoyl-ACP + Nicotinamide adenine dinucleotide phosphate in the cytosol. 7-methyl-3-oxo-octanoyl-ACPNADP+ oxidoreductase (EC 1.1.1.100), encoded by IK5_RS21140 or IK5_RS07400 or IK5_RS14110 or IK5_RS10005 or IK5_RS18060 or IK5_RS08955.
- 7-methyl-3-hydroxy-octanoyl-ACP -> 7-methyl-trans-oct-2-enoyl-ACP + Water in the cytosol. 7-methyl-3-hydroxy-octanoyl-ACP hydro-lyase (EC 4.2.1.59), no gene assigned.
- 7-methyl-trans-oct-2-enoyl-ACP + proton + Nicotinamide adenine dinucleotide - reduced -> 7-methyl-octanoyl-ACP + Nicotinamide adenine dinucleotide in the cytosol. 7-methyl-trans-oct-2-enoyl-ACPNAD+ oxidoreductase (A-specific) (EC 1.3.1.9), encoded by IK5_RS13355.
- 7-methyl-octanoyl-ACP + proton + Malonyl-[acyl-carrier protein] -> 9-methyl-3-oxo-decanoyl-ACP + acyl carrier protein + Carbon dioxide in the cytosol. 7-methyl-octanoyl-ACPmalonyl-[acyl-carrier-protein] C-acyltransferase (decarboxylating) (EC 2.3.1.41), encoded by IK5_RS13575 and IK5_RS13580.
- 9-methyl-3-oxo-decanoyl-ACP + proton + Nicotinamide adenine dinucleotide phosphate - reduced <-> 9-methyl-3-hydroxy-decanoyl-ACP + Nicotinamide adenine dinucleotide phosphate in the cytosol. 9-methyl-3-oxo-decanoyl-ACPNADP+ oxidoreductase (EC 1.1.1.100), encoded by IK5_RS21140 or IK5_RS07400 or IK5_RS18060 or IK5_RS14110 or IK5_RS10005 or IK5_RS08955.
- 9-methyl-3-hydroxy-decanoyl-ACP -> 9-methyl-trans-dec-2-enoyl-ACP + Water in the cytosol. 9-methyl-3-hydroxy-decanoyl-ACP hydro-lyase (EC 4.2.1.59), no gene assigned.
- 9-methyl-trans-dec-2-enoyl-ACP + proton + Nicotinamide adenine dinucleotide - reduced -> 9-methyl-decanoyl-ACP + Nicotinamide adenine dinucleotide in the cytosol. 9-methyl-trans-dec-2-enoyl-ACPNAD+ oxidoreductase (A-specific) (EC 1.3.1.9), encoded by IK5_RS13355.
- 9-methyl-decanoyl-ACP + proton + Malonyl-[acyl-carrier protein] -> 11-methyl-3-oxo-dodecanoyl-ACP + acyl carrier protein + Carbon dioxide in the cytosol. 9-methyl-decanoyl-ACPmalonyl-[acyl-carrier-protein] C-acyltransferase (decarboxylating) (EC 2.3.1.41), encoded by IK5_RS13575 and IK5_RS13580.
- 11-methyl-3-oxo-dodecanoyl-ACP + proton + Nicotinamide adenine dinucleotide phosphate - reduced <-> 11-methyl-3-hydroxy-dodecanoyl-ACP + Nicotinamide adenine dinucleotide phosphate in the cytosol. 11-methyl-3-oxo-dodecanoyl-ACPNADP+ oxidoreductase (EC 1.1.1.100), encoded by IK5_RS08955 or IK5_RS10005 or IK5_RS14110 or IK5_RS18060 or IK5_RS07400 or IK5_RS21140.
- 11-methyl-3-hydroxy-dodecanoyl-ACP -> 11-methyl-trans-dodec-2-enoyl-ACP + Water in the cytosol. 11-methyl-3-hydroxy-dodecanoyl-ACP hydro-lyase (EC 4.2.1.59), no gene assigned.
- 11-methyl-trans-dodec-2-enoyl-ACP + proton + Nicotinamide adenine dinucleotide - reduced -> 11-methyl-dodecanoyl-ACP + Nicotinamide adenine dinucleotide in the cytosol. 11-methyl-trans-dodec-2-enoyl-ACPNAD+ oxidoreductase (A-specific) (EC 1.3.1.9), encoded by IK5_RS13355.
- 11-methyl-dodecanoyl-ACP + proton + Malonyl-[acyl-carrier protein] -> 13-methyl-3-oxo-tetra-decanoyl-ACP + acyl carrier protein + Carbon dioxide in the cytosol. 11-methyl-dodecanoyl-ACPmalonyl-[acyl-carrier-protein] C-acyltransferase (decarboxylating) (EC 2.3.1.41), encoded by IK5_RS13580 and IK5_RS13575.
- 13-methyl-3-oxo-tetra-decanoyl-ACP + proton + Nicotinamide adenine dinucleotide phosphate - reduced <-> 13-methyl-3-hydroxy-tetra-decanoyl-ACP + Nicotinamide adenine dinucleotide phosphate in the cytosol. 13-methyl-3-oxo-tetra-decanoyl-ACPNADP+ oxidoreductase (EC 1.1.1.100), encoded by IK5_RS07400 or IK5_RS21140 or IK5_RS08955 or IK5_RS18060 or IK5_RS14110 or IK5_RS10005.
- 13-methyl-3-hydroxy-tetra-decanoyl-ACP -> 13-methyl-trans-tetra-dec-2-enoyl-ACP + Water in the cytosol. 13-methyl-3-hydroxy-tetra-decanoyl-ACP hydro-lyase (EC 4.2.1.59), no gene assigned.
- 13-methyl-trans-tetra-dec-2-enoyl-ACP + proton + Nicotinamide adenine dinucleotide - reduced -> 13-methyl-tetra-decanoyl-ACP + Nicotinamide adenine dinucleotide in the cytosol. 13-methyl-trans-tetra-dec-2-enoyl-ACPNAD+ oxidoreductase (A-specific) (EC 1.3.1.9), encoded by IK5_RS13355.
- 13-methyl-tetra-decanoyl-ACP + proton + Malonyl-[acyl-carrier protein] -> 15-methyl-3-oxo-hexa-decanoyl-ACP + acyl carrier protein + Carbon dioxide in the cytosol. 13-methyl-tetra-decanoyl-ACPmalonyl-[acyl-carrier-protein] C-acyltransferase (decarboxylating) (EC 2.3.1.41), encoded by IK5_RS13580 and IK5_RS13575.
- 15-methyl-3-oxo-hexa-decanoyl-ACP + proton + Nicotinamide adenine dinucleotide phosphate - reduced <-> 15-methyl-3-hydroxy-hexa-decanoyl-ACP + Nicotinamide adenine dinucleotide phosphate in the cytosol. 15-methyl-3-oxo-hexa-decanoyl-ACPNADP+ oxidoreductase (EC 1.1.1.100), encoded by IK5_RS18060 or IK5_RS10005 or IK5_RS14110 or IK5_RS08955 or IK5_RS21140 or IK5_RS07400.
- 15-methyl-3-hydroxy-hexa-decanoyl-ACP -> 15-methyl-trans-hexa-dec-2-enoyl-ACP + Water in the cytosol. 15-methyl-3-hydroxy-hexa-decanoyl-ACP hydro-lyase (EC 4.2.1.59), no gene assigned.
- 15-methyl-trans-hexa-dec-2-enoyl-ACP + proton + Nicotinamide adenine dinucleotide - reduced -> 15-methyl-hexa-decanoyl-ACP + Nicotinamide adenine dinucleotide in the cytosol. 15-methyl-trans-hexa-dec-2-enoyl-ACPNAD+ oxidoreductase (A-specific) (EC 1.3.1.9), encoded by IK5_RS13355.
- 2-methylbutanoyl-ACP,2-methylbutyryl-ACP + proton + Malonyl-[acyl-carrier protein] -> 4-methyl-3-oxo-hexanoyl-ACP + acyl carrier protein + Carbon dioxide in the cytosol. 4-methyl-3-oxo-hexanoyl-ACPmalonyl-[acyl-carrier-protein] C-acyltransferase (decarboxylating) (EC 2.3.1.41), encoded by IK5_RS13580 and IK5_RS13575.
- 4-methyl-3-oxo-hexanoyl-ACP + proton + Nicotinamide adenine dinucleotide phosphate - reduced <-> 4-methyl-3-hydroxy-hexanoyl-ACP + Nicotinamide adenine dinucleotide phosphate in the cytosol. 4-methyl-3-oxo-hexanoyl-ACPNADP+ oxidoreductase (EC 1.1.1.100), encoded by IK5_RS08955 or IK5_RS10005 or IK5_RS14110 or IK5_RS18060 or IK5_RS07400 or IK5_RS21140.
- 4-methyl-3-hydroxy-hexanoyl-ACP -> 4-methyl-trans-hex-2-enoyl-ACP + Water in the cytosol. 4-methyl-3-hydroxy-hexanoyl-ACP hydro-lyase (EC 4.2.1.59), no gene assigned.
- 4-methyl-trans-hex-2-enoyl-ACP + proton + Nicotinamide adenine dinucleotide - reduced -> 4-methyl-hexanoyl-ACP + Nicotinamide adenine dinucleotide in the cytosol. 4-methyl-trans-hex-2-enoyl-ACPNAD+ oxidoreductase (A-specific) (EC 1.3.1.9), encoded by IK5_RS13355.
- 4-methyl-hexanoyl-ACP + proton + Malonyl-[acyl-carrier protein] -> 6-methyl-3-oxo-octanoyl-ACP + acyl carrier protein + Carbon dioxide in the cytosol. 4-methyl-hexanoyl-ACPmalonyl-[acyl-carrier-protein] C-acyltransferase (decarboxylating) (EC 2.3.1.41), encoded by IK5_RS13575 and IK5_RS13580.
- 6-methyl-3-oxo-octanoyl-ACP + proton + Nicotinamide adenine dinucleotide phosphate - reduced <-> 6-methyl-3-hydroxy-octanoyl-ACP + Nicotinamide adenine dinucleotide phosphate in the cytosol. 6-methyl-3-oxo-octanoyl-ACPNADP+ oxidoreductase (EC 1.1.1.100), encoded by IK5_RS07400 or IK5_RS21140 or IK5_RS08955 or IK5_RS14110 or IK5_RS10005 or IK5_RS18060.
- 6-methyl-3-hydroxy-octanoyl-ACP -> 6-methyl-trans-oct-2-enoyl-ACP + Water in the cytosol. 6-methyl-3-hydroxy-octanoyl-ACP hydro-lyase (EC 4.2.1.59), no gene assigned.
- 6-methyl-trans-oct-2-enoyl-ACP + proton + Nicotinamide adenine dinucleotide - reduced -> 6-methyl-octanoyl-ACP + Nicotinamide adenine dinucleotide in the cytosol. 6-methyl-trans-oct-2-enoyl-ACPNAD+ oxidoreductase (A-specific) (EC 1.3.1.9), encoded by IK5_RS13355.
- 6-methyl-octanoyl-ACP + proton + Malonyl-[acyl-carrier protein] -> 8-methyl-3-oxo-decanoyl-ACP + acyl carrier protein + Carbon dioxide in the cytosol. 6-methyl-octanoyl-ACPmalonyl-[acyl-carrier-protein] C-acyltransferase (decarboxylating) (EC 2.3.1.41), encoded by IK5_RS13580 and IK5_RS13575.
- 8-methyl-3-oxo-decanoyl-ACP + proton + Nicotinamide adenine dinucleotide phosphate - reduced <-> 8-methyl-3-hydroxy-decanoyl-ACP + Nicotinamide adenine dinucleotide phosphate in the cytosol. 8-methyl-3-oxo-decanoyl-ACPNADP+ oxidoreductase (EC 1.1.1.100), encoded by IK5_RS08955 or IK5_RS10005 or IK5_RS14110 or IK5_RS18060 or IK5_RS07400 or IK5_RS21140.
- 8-methyl-3-hydroxy-decanoyl-ACP -> 8-methyl-trans-dec-2-enoyl-ACP + Water in the cytosol. 8-methyl-3-hydroxy-decanoyl-ACP hydro-lyase (EC 4.2.1.59), no gene assigned.
- 8-methyl-trans-dec-2-enoyl-ACP + proton + Nicotinamide adenine dinucleotide - reduced -> 8-methyl-decanoyl-ACP + Nicotinamide adenine dinucleotide in the cytosol. 8-methyl-trans-dec-2-enoyl-ACPNAD+ oxidoreductase (A-specific) (EC 1.3.1.9), encoded by IK5_RS13355.
- 8-methyl-decanoyl-ACP + proton + Malonyl-[acyl-carrier protein] -> 10-methyl-3-oxo-dodecanoyl-ACP + acyl carrier protein + Carbon dioxide in the cytosol. 8-methyl-decanoyl-ACPmalonyl-[acyl-carrier-protein] C-acyltransferase (decarboxylating) (EC 2.3.1.41), encoded by IK5_RS13580 and IK5_RS13575.
- 10-methyl-3-oxo-dodecanoyl-ACP + proton + Nicotinamide adenine dinucleotide phosphate - reduced <-> 10-methyl-3-hydroxy-dodecanoyl-ACP + Nicotinamide adenine dinucleotide phosphate in the cytosol. 10-methyl-3-oxo-dodecanoyl-ACPNADP+ oxidoreductase (EC 1.1.1.100), encoded by IK5_RS08955 or IK5_RS10005 or IK5_RS14110 or IK5_RS18060 or IK5_RS07400 or IK5_RS21140.
- 10-methyl-3-hydroxy-dodecanoyl-ACP -> 10-methyl-trans-dodec-2-enoyl-ACP + Water in the cytosol. 10-methyl-3-hydroxy-dodecanoyl-ACP hydro-lyase (EC 4.2.1.59), no gene assigned.
- 10-methyl-trans-dodec-2-enoyl-ACP + proton + Nicotinamide adenine dinucleotide - reduced -> 10-methyl-dodecanoyl-ACP + Nicotinamide adenine dinucleotide in the cytosol. 10-methyl-trans-dodec-2-enoyl-ACPNAD+ oxidoreductase (A-specific) (EC 1.3.1.9), encoded by IK5_RS13355.
- 10-methyl-dodecanoyl-ACP + proton + Malonyl-[acyl-carrier protein] -> 12-methyl-3-oxo-tetra-decanoyl-ACP + acyl carrier protein + Carbon dioxide in the cytosol. 10-methyl-dodecanoyl-ACPmalonyl-[acyl-carrier-protein] C-acyltransferase (decarboxylating) (EC 2.3.1.41), encoded by IK5_RS13580 and IK5_RS13575.
- 12-methyl-3-oxo-tetra-decanoyl-ACP + proton + Nicotinamide adenine dinucleotide phosphate - reduced <-> 12-methyl-3-hydroxy-tetra-decanoyl-ACP + Nicotinamide adenine dinucleotide phosphate in the cytosol. 12-methyl-3-oxo-tetra-decanoyl-ACPNADP+ oxidoreductase (EC 1.1.1.100), encoded by IK5_RS21140 or IK5_RS07400 or IK5_RS10005 or IK5_RS14110 or IK5_RS18060 or IK5_RS08955.
- 12-methyl-3-hydroxy-tetra-decanoyl-ACP -> 12-methyl-trans-tetra-dec-2-enoyl-ACP + Water in the cytosol. 12-methyl-3-hydroxy-tetra-decanoyl-ACP hydro-lyase (EC 4.2.1.59), no gene assigned.
- 12-methyl-trans-tetra-dec-2-enoyl-ACP + proton + Nicotinamide adenine dinucleotide - reduced -> 12-methyl-tetra-decanoyl-ACP + Nicotinamide adenine dinucleotide in the cytosol. 12-methyl-trans-tetra-dec-2-enoyl-ACPNAD+ oxidoreductase (A-specific) (EC 1.3.1.9), encoded by IK5_RS13355.
- 12-methyl-tetra-decanoyl-ACP + proton + Malonyl-[acyl-carrier protein] -> 14-methyl-3-oxo-hexa-decanoyl-ACP + acyl carrier protein + Carbon dioxide in the cytosol. 12-methyl-tetra-decanoyl-ACPmalonyl-[acyl-carrier-protein] C-acyltransferase (decarboxylating) (EC 2.3.1.41), encoded by IK5_RS13580 and IK5_RS13575.
- 14-methyl-3-oxo-hexa-decanoyl-ACP + proton + Nicotinamide adenine dinucleotide phosphate - reduced <-> 14-methyl-3-hydroxy-hexa-decanoyl-ACP + Nicotinamide adenine dinucleotide phosphate in the cytosol. 14-methyl-3-oxo-hexa-decanoyl-ACPNADP+ oxidoreductase (EC 1.1.1.100), encoded by IK5_RS21140 or IK5_RS07400 or IK5_RS18060 or IK5_RS10005 or IK5_RS14110 or IK5_RS08955.
- 14-methyl-3-hydroxy-hexa-decanoyl-ACP -> 14-methyl-trans-hexa-dec-2-enoyl-ACP + Water in the cytosol. 14-methyl-3-hydroxy-hexa-decanoyl-ACP hydro-lyase (EC 4.2.1.59), no gene assigned.
- 14-methyl-trans-hexa-dec-2-enoyl-ACP + proton + Nicotinamide adenine dinucleotide - reduced -> 14-methyl-hexa-decanoyl-ACP + Nicotinamide adenine dinucleotide in the cytosol. 14-methyl-trans-hexa-dec-2-enoyl-ACPNAD+ oxidoreductase (A-specific) (EC 1.3.1.9), encoded by IK5_RS13355.
- 10-methyl-trans-undec-2-enoyl-ACP + proton + Nicotinamide adenine dinucleotide - reduced -> 10-methyl-undecanoyl-ACP + Nicotinamide adenine dinucleotide in the cytosol. 10-methyl-trans-undec-2-enoyl-ACPNAD+ oxidoreductase (A-specific) (EC 1.3.1.9), encoded by IK5_RS13355.
- 10-methyl-undecanoyl-ACP + proton + Malonyl-[acyl-carrier protein] -> 12-methyl-3-oxo-tridecanoyl-ACP + acyl carrier protein + Carbon dioxide in the cytosol. 10-methyl-undecanoyl-ACPmalonyl-[acyl-carrier-protein] C-acyltransferase (decarboxylating) (EC 2.3.1.41), encoded by IK5_RS13580 and IK5_RS13575.
- 12-methyl-3-oxo-tridecanoyl-ACP + proton + Nicotinamide adenine dinucleotide phosphate - reduced <-> 12-methyl-3-hydroxy-tridecanoyl-ACP + Nicotinamide adenine dinucleotide phosphate in the cytosol. 12-methyl-3-oxo-tridecanoyl-ACPNADP+ oxidoreductase (EC 1.1.1.100), encoded by IK5_RS18060 or IK5_RS10005 or IK5_RS14110 or IK5_RS08955 or IK5_RS21140 or IK5_RS07400.
- 12-methyl-trans-tridec-2-enoyl-ACP + proton + Nicotinamide adenine dinucleotide - reduced -> 12-methyl-tridecanoyl-ACP + Nicotinamide adenine dinucleotide in the cytosol. 12-methyl-trans-tridec-2-enoyl-ACPNAD+ oxidoreductase (A-specific) (EC 1.3.1.9), encoded by IK5_RS13355.
- 12-methyl-tridecanoyl-ACP + proton + Malonyl-[acyl-carrier protein] -> 14-methyl-3-oxo-pentadecanoyl-ACP + acyl carrier protein + Carbon dioxide in the cytosol. 12-methyl-tridecanoyl-ACPmalonyl-[acyl-carrier-protein] C-acyltransferase (decarboxylating) (EC 2.3.1.41), encoded by IK5_RS13580 and IK5_RS13575.
- 14-methyl-3-oxo-pentadecanoyl-ACP + proton + Nicotinamide adenine dinucleotide phosphate - reduced <-> 14-methyl-3-hydroxy-pentadecanoyl-ACP + Nicotinamide adenine dinucleotide phosphate in the cytosol. 14-methyl-3-oxo-pentadecanoyl-ACPNADP+ oxidoreductase (EC 1.1.1.100), encoded by IK5_RS21140 or IK5_RS07400 or IK5_RS14110 or IK5_RS10005 or IK5_RS18060 or IK5_RS08955.
- 14-methyl-trans-pentadec-2-enoyl-ACP + proton + Nicotinamide adenine dinucleotide - reduced -> 14-methyl-pentadecanoyl-ACP + Nicotinamide adenine dinucleotide in the cytosol. 14-methyl-trans-pentadec-2-enoyl-ACPNAD+ oxidoreductase (A-specific) (EC 1.3.1.9), encoded by IK5_RS13355.
- proton + Nicotinamide adenine dinucleotide - reduced + trans-Hexadec-2-enoyl-[acyl-carrier protein] -> Nicotinamide adenine dinucleotide + Palmitoyl-ACP (n-C16:0ACP) in the cytosol. enoyl-[acyl-carrier-protein] reductase (NADH) (n-C16:0) (EC 1.3.1.9), encoded by IK5_RS13355.
- proton + Malonyl-[acyl-carrier protein] + Palmitoyl-ACP (n-C16:0ACP) -> 3-Oxooctadecanoyl-[acyl-carrier protein] + acyl carrier protein + Carbon dioxide in the cytosol. 3-oxoacyl-[acyl-carrier-protein] synthase (n-C18:0) (EC 2.3.1.41), encoded by IK5_RS13575 and IK5_RS13580.
- 3-Oxooctadecanoyl-[acyl-carrier protein] + proton + Nicotinamide adenine dinucleotide phosphate - reduced <-> (R)-3-Hydroxyoctadecanoyl-[acyl-carrier protein] + Nicotinamide adenine dinucleotide phosphate in the cytosol. 3-oxoacyl-[acyl-carrier-protein] reductase (n-C18:0) (EC 1.1.1.100), encoded by IK5_RS08955 or IK5_RS14110 or IK5_RS10005 or IK5_RS18060 or IK5_RS07400 or IK5_RS21140.
- (R)-3-Hydroxyoctadecanoyl-[acyl-carrier protein] -> Water + trans-octadec-2-enoyl-[acyl-carrier protein] in the cytosol. 3-hydroxyacyl-[acyl-carrier-protein] dehydratase (n-C18:0) (EC 4.2.1.59), no gene assigned.
- proton + Nicotinamide adenine dinucleotide - reduced + trans-octadec-2-enoyl-[acyl-carrier protein] -> Nicotinamide adenine dinucleotide + Octadecanoyl-ACP (n-C18:0ACP) in the cytosol. enoyl-[acyl-carrier-protein] reductase (NADH) (n-C18:0) (EC 1.3.1.9), encoded by IK5_RS13355.
- 4-methyl-trans-pent-2-enoyl-ACP + proton + Nicotinamide adenine dinucleotide - reduced -> 4-methyl-pentanoyl-ACP + Nicotinamide adenine dinucleotide in the cytosol. 4-methyl-trans-pent-2-enoyl-ACPNAD+ oxidoreductase (A-specific) (EC 1.3.1.9), encoded by IK5_RS13355.
- 4-methyl-pentanoyl-ACP + proton + Malonyl-[acyl-carrier protein] -> 6-methyl-3-oxo-heptanoyl-ACP + acyl carrier protein + Carbon dioxide in the cytosol. 4-methyl-pentanoyl-ACPmalonyl-[acyl-carrier-protein] C-acyltransferase (decarboxylating) (EC 2.3.1.41), encoded by IK5_RS13580 and IK5_RS13575.
- 6-methyl-3-oxo-heptanoyl-ACP + proton + Nicotinamide adenine dinucleotide phosphate - reduced <-> 6-methyl-3-hydroxy-heptanoyl-ACP + Nicotinamide adenine dinucleotide phosphate in the cytosol. 6-methyl-3-oxo-heptanoyl-ACPNADP+ oxidoreductase (EC 1.1.1.100), encoded by IK5_RS08955 or IK5_RS18060 or IK5_RS10005 or IK5_RS14110 or IK5_RS07400 or IK5_RS21140.
- 6-methyl-trans-hept-2-enoyl-ACP + proton + Nicotinamide adenine dinucleotide - reduced -> 6-methyl-heptanoyl-ACP + Nicotinamide adenine dinucleotide in the cytosol. 6-methyl-trans-hept-2-enoyl-ACPNAD+ oxidoreductase (A-specific) (EC 1.3.1.9), encoded by IK5_RS13355.
- 6-methyl-heptanoyl-ACP + proton + Malonyl-[acyl-carrier protein] -> 8-methyl-3-oxo-nonanoyl-ACP + acyl carrier protein + Carbon dioxide in the cytosol. 6-methyl-heptanoyl-ACPmalonyl-[acyl-carrier-protein] C-acyltransferase (decarboxylating) (EC 2.3.1.41), encoded by IK5_RS13575 and IK5_RS13580.
- 8-methyl-3-oxo-nonanoyl-ACP + proton + Nicotinamide adenine dinucleotide phosphate - reduced <-> 8-methyl-3-hydroxy-nonanoyl-ACP + Nicotinamide adenine dinucleotide phosphate in the cytosol. 8-methyl-3-oxo-nonanoyl-ACPNADP+ oxidoreductase (EC 1.1.1.100), encoded by IK5_RS08955 or IK5_RS18060 or IK5_RS14110 or IK5_RS10005 or IK5_RS07400 or IK5_RS21140.